iMOLT4 (opencobra/cobratoolbox): Transport, Endoplasmic Reticular
Organism: Homo sapiens
39 reactions and 2 genes.

reaction | equation | compartment | EC | gene rule | PMID
AHCYStr: S-Adenosyl-L-homocysteine intracellular diffusion | S-Adenosyl-L-homocysteine [cytosol] ⇌ S-Adenosyl-L-homocysteine [endoplasmic reticulum] | several | - | - | -
AMETr: S-Adenosyl-L-methionine intracellular diffusion | S-Adenosyl-L-methionine [cytosol] ⇌ S-Adenosyl-L-methionine [endoplasmic reticulum] | several | - | - | -
ASN_X_SER_THRtr: Asn-X-Ser/Thrtr | protein-linked asparagine residue (N-glycosylation site) [endoplasmic reticulum] ⇌ protein-linked asparagine residue (N-glycosylation site) [lysosome] | several | - | - | -
CERT1rt: Ceramide transport protein | N-acylsphingosine [cytosol] ⇌ N-acylsphingosine [endoplasmic reticulum] | several | - | CERT1 | -
CERT2rt: Ceramide transport protein | D-glucosyl-N-acylsphingosine [cytosol] ⇌ D-glucosyl-N-acylsphingosine [endoplasmic reticulum] | several | - | CERT1 | -
CHOLtr: Choline intracellular transport | Choline [endoplasmic reticulum] ⇌ Choline [cytosol] | several | - | - | -
CO2ter: CO2 endoplasmic reticular transport via diffusion | CO2 [cytosol] ⇌ CO2 [endoplasmic reticulum] | several | - | - | -
DAG_HSter: Diacylglycerol ER export | diglyceride [endoplasmic reticulum] → diglyceride [cytosol] | several | - | - | -
ESTRADIOLtr: Estradiol intracellular transport | Estradiol c [endoplasmic reticulum] ⇌ Estradiol c [cytosol] | several | - | - | -
ESTRONEtr: Estrone intracellular transport | Estrone cytosol [endoplasmic reticulum] ⇌ Estrone cytosol [cytosol] | several | - | - | -
FADH2tru: FADH2 transporter, endoplasmic reticulum | FADH2 [cytosol] → FADH2 [endoplasmic reticulum] | several | - | - | -
FADtru: FAD transporter, endoplasmic reticulum | FAD [endoplasmic reticulum] → FAD [cytosol] | several | - | - | -
FORtr: FOR transporter, endoplasmic reticulum | Formate [cytosol] ⇌ Formate [endoplasmic reticulum] | several | - | - | -
G6Pter: Glucose 6 phosphate endoplasmic reticular transport via diffusion | D-Glucose 6-phosphate [cytosol] ⇌ D-Glucose 6-phosphate [endoplasmic reticulum] | several | - | SLC37A4 | -
GACPAILter: Glucosaminyl-acylphosphatidylinositol ER flippase | glucosaminyl-acylphosphatidylinositol [cytosol] → glucosaminyl-acylphosphatidylinositol [endoplasmic reticulum] | several | - | - | -
GLACter: D-glucurono-6,3-lactone transport, endoplasmic reticulum | D-glucurono-6,3-lactone [cytosol] ⇌ D-glucurono-6,3-lactone [endoplasmic reticulum] | several | - | - | -
GLCURter: Glucuronate endoplasmic reticular transport | D-Glucuronate [cytosol] → D-Glucuronate [endoplasmic reticulum] | several | - | - | -
GLCter: Glucose transport, endoplasmic reticulum | D-glucose [cytosol] ⇌ D-glucose [endoplasmic reticulum] | several | - | - | -
GULLACter: Gulonolactone endoplasmic reticular transport | L-gulono-1,4-lactone [cytosol] → L-gulono-1,4-lactone [endoplasmic reticulum] | several | - | - | -
GULNter: L-gulonate endoplasmic reticular export | L-gulonate [endoplasmic reticulum] → L-gulonate [cytosol] | several | - | - | -
H2Oter: H2O endoplasmic reticulum transport | H2O [cytosol] ⇌ H2O [endoplasmic reticulum] | several | - | - | -
HDCAter: Palmitate ER export | Hexadecanoate (n-C16:0) [endoplasmic reticulum] → Hexadecanoate (n-C16:0) [cytosol] | several | - | - | -
Htr: H transporter, endoplasmic reticulum | H+ [cytosol] ⇌ H+ [endoplasmic reticulum] | several | - | - | -
MANter: Mannose efflux from endoplasmic reticulum | D-Mannose [endoplasmic reticulum] → D-Mannose [cytosol] | several | - | - | -
NADHtru: NADH transporter, endoplasmic reticulum | NADH [cytosol] → NADH [endoplasmic reticulum] | several | - | - | -
NADPHtru: NADPH transporter, endoplasmic reticulum | NADPH [cytosol] → NADPH [endoplasmic reticulum] | several | - | - | -
NADPtru: NADP transporter, endoplasmic reticulum | NADP+ [endoplasmic reticulum] → NADP+ [cytosol] | several | - | - | -
NADtru: NAD transporter, endoplasmic reticulum | NAD+ [endoplasmic reticulum] → NAD+ [cytosol] | several | - | - | -
O2ter: O2  transport  endoplasmic reticulum | O2 [cytosol] ⇌ O2 [endoplasmic reticulum] | several | - | - | -
PA_HSter: Phosphatidate scramblase | phosphatidate(2-) [cytosol] ⇌ phosphatidate(2-) [endoplasmic reticulum] | several | - | - | -
PCHOL_HSter: Phosphatidylcholine scramblase | Phosphatidylcholine [cytosol] ⇌ Phosphatidylcholine [endoplasmic reticulum] | several | - | - | -
PE_HSter: Phosphatidylethanolamine scramblase | phosphatidylethanolamine [cytosol] ⇌ phosphatidylethanolamine [endoplasmic reticulum] | several | - | - | -
PIter: Phosphate transport, endoplasmic reticulum | phosphate [endoplasmic reticulum] ⇌ phosphate [cytosol] | several | - | SLC37A4 | -
PPItr: Diphosphate transporter, endoplasmic reticulum | Diphosphate [cytosol] ⇌ Diphosphate [endoplasmic reticulum] | several | - | - | -
SPH1Ptr | (2S,3R)-2-azaniumyl-3-hydroxyoctadecyl phosphate [cytosol] ⇌ (2S,3R)-2-azaniumyl-3-hydroxyoctadecyl phosphate [endoplasmic reticulum] | several | - | - | -
SPHGNtr: Sphinganine intracellular transport | sphinganine(1+) [endoplasmic reticulum] ⇌ sphinganine(1+) [cytosol] | several | - | - | -
SPHINGStr: Sphingosine intracellular transport | sphingosine(1+) [cytosol] ⇌ sphingosine(1+) [endoplasmic reticulum] | several | - | - | -
SPHS1Ptr: Sphingosine-1-phosphate transport | sphingosine 1-phosphate(1-) [cytosol] ⇌ sphingosine 1-phosphate(1-) [endoplasmic reticulum] | several | - | - | -
UDPGLCter: UDP-Glc endoplasmic reticulum transport via CMP antiport | UDPglucose [cytosol] + UMP [endoplasmic reticulum] ⇌ UMP [cytosol] + UDPglucose [endoplasmic reticulum] | several | - | - | -

Genes: CERT1, SLC37A4